Transport of unknown mechanism in an organism or community that the file does not name
Subsystem of iCHO3K_cho_generic_unblocked (LewisLabUCSD/iCHO3K), a genome-scale metabolic model of an organism or community that the file does not name. It holds 3 reactions.
The model file names no subsystems; reactions are grouped by the subsystem or pathway that their identifiers have in BiGG, VMH, KEGG or MetaCyc, so a group may be only a fragment of its pathway.

1. Transport of (R)-Pantothenate
   (r)-pantothenate [extracellular space] <=> (r)-pantothenate [cytosol]

2. release of biotin across the basolatral membrane
   biotin [cytosol] => biotin [extracellular space]

3. Fumarate transport via diffusion (reversible)
   fumarate [extracellular space] <=> fumarate [cytosol]